Transport, solvent extrusion in an organism or community that the file does not name
Subsystem of SRR9220595.asm1 (Gibbons-Lab/2021_microbiome_course_data), a genome-scale metabolic model of an organism or community that the file does not name. It holds 19 reactions and 10 genes.
The model file names no subsystems; reactions are grouped by the subsystem or pathway that their identifiers have in BiGG, VMH, KEGG or MetaCyc, so a group may be only a fragment of its pathway.

- Ampicillin [cytosol] + H+ [periplasm] → Ampicillin [extracellular space] + H+ [cytosol]. Ampicilin  transport out via proton antiport TtgABC system  cytoplasmexternal, encoded by (k141_161_88 and k141_161_89 and k141_223_8) or (k141_342_53 and k141_342_54 and k141_342_55).
- Ampicillin [periplasm] + H+ [periplasm] → Ampicillin [extracellular space] + H+ [cytosol]. Ampicilin  transport out via proton antiport TtgABC system  periplasmexternal, encoded by (k141_161_88 and k141_161_89 and k141_223_8) or (k141_342_53 and k141_342_54 and k141_342_55).
- Chloramphenicol [cytosol] + H+ [periplasm] → Chloramphenicol [extracellular space] + H+ [cytosol]. Chloramphenicol extrusion, encoded by (k141_161_88 and k141_161_89 and k141_223_8) or (k141_342_53 and k141_342_54 and k141_342_55).
- ATP [cytosol] + Chloramphenicol [cytosol] + H2O [cytosol] → ADP [cytosol] + Chloramphenicol [extracellular space] + H+ [cytosol] + Phosphate [cytosol]. Chloramphenicol extrusion via ABC system, encoded by k141_461_167.
- Formaldehyde [cytosol] + H+ [periplasm] → Formaldehyde [extracellular space] + H+ [cytosol]. Formaldehyde extrusion pump, encoded by k141_142_5 and k141_161_88.
- Formaldehyde [cytosol] + H+ [periplasm] → Formaldehyde [periplasm] + H+ [cytosol]. Formaldehyde extrusion  pp, encoded by k141_143_64.
- H+ [periplasm] + Indole 3 acetate [cytosol] → H+ [cytosol] + Indole 3 acetate [periplasm]. Indole 3 acetic acid export  periplasm, no gene assigned.
- H+ [periplasm] + Indole [cytosol] → H+ [cytosol] + Indole [extracellular space]. Indole transport out via proton antiport  cytosolexternal, encoded by (k141_161_88 and k141_161_89 and k141_223_8) or (k141_342_53 and k141_342_54 and k141_342_55).
- H+ [periplasm] + Indole [periplasm] → H+ [cytosol] + Indole [extracellular space]. Indole transport out via proton antiport  periplasmexternal, encoded by (k141_161_88 and k141_161_89 and k141_223_8) or (k141_342_53 and k141_342_54 and k141_342_55).
- H+ [periplasm] + M-Xylene [cytosol] → H+ [cytosol] + M-Xylene [extracellular space]. M xylene  transport out via proton antiport  cytosolexternal, encoded by (k141_161_88 and k141_161_89 and k141_223_8) or (k141_342_53 and k141_342_54 and k141_342_55).
- H+ [periplasm] + M-Xylene [periplasm] → H+ [cytosol] + M-Xylene [extracellular space]. M xylene transport out via proton antiport  periplasmexternal, encoded by (k141_161_88 and k141_161_89 and k141_223_8) or (k141_342_53 and k141_342_54 and k141_342_55).
- ATP [cytosol] + H2O [cytosol] + Phenylethyl alcohol [cytosol] → ADP [cytosol] + H+ [cytosol] + Phenylethyl alcohol [extracellular space] + Phosphate [cytosol]. Phenylethanol extrusiont via ABC system, encoded by k141_461_167.
- H+ [periplasm] + P-methyltoluene [cytosol] → H+ [cytosol] + P-methyltoluene [extracellular space]. P xylene  transport out via proton antiport  cytosolexternal, encoded by (k141_161_88 and k141_161_89 and k141_223_8) or (k141_342_53 and k141_342_54 and k141_342_55).
- H+ [periplasm] + P-methyltoluene [periplasm] → H+ [cytosol] + P-methyltoluene [extracellular space]. P xylene transport out via proton antiport  periplasmexternal, encoded by (k141_161_88 and k141_161_89 and k141_223_8) or (k141_342_53 and k141_342_54 and k141_342_55).
- H+ [periplasm] + Toluene [cytosol] → H+ [cytosol] + Toluene [extracellular space]. Toluene  transport out via proton antiport  cytosolexternal, encoded by (k141_161_88 and k141_161_89 and k141_223_8) or (k141_342_53 and k141_342_54 and k141_342_55).
- H+ [periplasm] + Toluene [cytosol] → H+ [cytosol] + Toluene [periplasm]. Toluene  transport out via proton antiport  cytosolperiplasm, encoded by k141_739_45.
- H+ [periplasm] + Toluene [periplasm] → H+ [cytosol] + Toluene [extracellular space]. Toluene transport out via proton antiport  periplasmexternal, encoded by (k141_161_88 and k141_161_89 and k141_223_8) or (k141_342_53 and k141_342_54 and k141_342_55).
- H+ [periplasm] + Tetracycline [cytosol] → H+ [cytosol] + Tetracycline [extracellular space]. Tetracycline transport via TtgABC  system, encoded by (k141_161_88 and k141_161_89 and k141_223_8) or (k141_342_53 and k141_342_54 and k141_342_55).
- H+ [periplasm] + Tetracycline [cytosol] → H+ [cytosol] + Tetracycline [periplasm]. Tetracycline Efflux  MSF, encoded by k141_739_45.